A KEGG organism pathway
Organism: Escherichia coli O6:K2:H1 CFT073 (UPEC) (Prokaryotes > Bacteria > Enterobacteria > Escherichia)
Derived from the reference map by orthology, which does not show that the pathway is active here.

Reaction sequence 1
(1) Pyruvate => (S)-2-Acetolactate. (S)-2-Acetolactate + CO2 <=> 2 Pyruvate (R00226, EC 2.2.1.6). Catalysed by acetolactate synthase I/II/III large subunit: ilvI (c0095), ilvB (c4596), ilvG (c4690); acetolactate synthase I/III small subunit: ilvH (c0096), ilvN (c4595); acetolactate synthase II small subunit: ilvM (c4691).
(2) (S)-2-Acetolactate <=> 3-Hydroxy-3-methyl-2-oxobutanoic acid (R05071, EC 1.1.1.86). Catalysed by ketol-acid reductoisomerase: ilvC (c4696).
(3) 3-Hydroxy-3-methyl-2-oxobutanoic acid <=> (R)-2,3-Dihydroxy-3-methylbutanoate. (R)-2,3-Dihydroxy-3-methylbutanoate + NADP+ <=> 3-Hydroxy-3-methyl-2-oxobutanoic acid + NADPH + H+ (R04440, EC 1.1.1.86). Catalysed by ketol-acid reductoisomerase: ilvC.
- Alternative to steps 2-3: (S)-2-Acetolactate => (R)-2,3-Dihydroxy-3-methylbutanoate. (R)-2,3-Dihydroxy-3-methylbutanoate + NADP+ <=> (S)-2-Acetolactate + NADPH + H+ (R04439, EC 1.1.1.86). Catalysed by ketol-acid reductoisomerase: ilvC.
(4) (R)-2,3-Dihydroxy-3-methylbutanoate => 3-Methyl-2-oxobutanoic acid. (R)-2,3-Dihydroxy-3-methylbutanoate <=> 3-Methyl-2-oxobutanoic acid + H2O (R04441, EC 4.2.1.9). Catalysed by dihydroxy-acid dehydratase: ilvD (c4693).
(5) 3-Methyl-2-oxobutanoic acid => L-Valine. L-Valine + 2-Oxoglutarate <=> 3-Methyl-2-oxobutanoic acid + L-Glutamate (R01214, EC 2.6.1.42). Catalysed by branched-chain amino acid aminotransferase: ilvE (c4692).
(6) New starting compound: 2-Oxobutanoate => (S)-2-Aceto-2-hydroxybutanoate. Pyruvate + 2-Oxobutanoate <=> (S)-2-Aceto-2-hydroxybutanoate + CO2 (R08648, EC 2.2.1.6). Catalysed by acetolactate synthase I/II/III large subunit: ilvI, ilvB, ilvG; acetolactate synthase I/III small subunit: ilvH, ilvN; acetolactate synthase II small subunit: ilvM.
(7) (S)-2-Aceto-2-hydroxybutanoate <=> (R)-3-Hydroxy-3-methyl-2-oxopentanoate (R05069, EC 1.1.1.86). Catalysed by ketol-acid reductoisomerase: ilvC.
(8) (R)-3-Hydroxy-3-methyl-2-oxopentanoate <=> (R)-2,3-Dihydroxy-3-methylpentanoate. (R)-2,3-Dihydroxy-3-methylpentanoate + NADP+ <=> (R)-3-Hydroxy-3-methyl-2-oxopentanoate + NADPH + H+ (R05068, EC 1.1.1.86). Catalysed by ketol-acid reductoisomerase: ilvC.
(9) (R)-2,3-Dihydroxy-3-methylpentanoate => (S)-3-Methyl-2-oxopentanoic acid. (R)-2,3-Dihydroxy-3-methylpentanoate <=> (S)-3-Methyl-2-oxopentanoic acid + H2O (R05070, EC 4.2.1.9). Catalysed by dihydroxy-acid dehydratase: ilvD.
(10) (S)-3-Methyl-2-oxopentanoic acid => L-Isoleucine. L-Isoleucine + 2-Oxoglutarate <=> (S)-3-Methyl-2-oxopentanoic acid + L-Glutamate (R02199, EC 2.6.1.42). Catalysed by branched-chain amino acid aminotransferase: ilvE.

Reaction sequence 2
(1) 3-Methyl-2-oxobutanoic acid + Acetyl-CoA => alpha-Isopropylmalate. alpha-Isopropylmalate + CoA <=> Acetyl-CoA + 3-Methyl-2-oxobutanoic acid + H2O (R01213, EC 2.3.3.13). Catalysed by 2-isopropylmalate synthase: leuA (c0091).
(2) alpha-Isopropylmalate <=> (2R,3S)-3-Isopropylmalate. alpha-Isopropylmalate <=> 2-Isopropylmaleate + H2O (R03968, EC 4.2.1.33). Catalysed by 3-isopropylmalate/(R)-2-methylmalate dehydratase large subunit: leuC (c0089); 3-isopropylmalate/(R)-2-methylmalate dehydratase small subunit: leuD (c0087). Then: (2R,3S)-3-Isopropylmalate <=> 2-Isopropylmaleate + H2O (R04001, EC 4.2.1.33). Catalysed by 3-isopropylmalate/(R)-2-methylmalate dehydratase large subunit: leuC; 3-isopropylmalate/(R)-2-methylmalate dehydratase small subunit: leuD.
(3) (2R,3S)-3-Isopropylmalate => 4-Methyl-2-oxopentanoate. (2R,3S)-3-Isopropylmalate + NAD+ <=> (2S)-2-Isopropyl-3-oxosuccinate + NADH + H+ (R04426, EC 1.1.1.85). Catalysed by 3-isopropylmalate dehydrogenase: leuB (c0090). Then: 4-Methyl-2-oxopentanoate + CO2 <=> (2S)-2-Isopropyl-3-oxosuccinate (R01652). Non-enzymatic.

Reaction sequence 3 (genes listed for only part of it)
(1) Pyruvate => (R)-2-Methylmalate. Reaction R07399. No gene is listed for this step.
(2) (R)-2-Methylmalate => 2-Methylmaleate. (R)-2-Methylmalate <=> 2-Methylmaleate + H2O (R03896, EC 4.2.1.35). Catalysed by 3-isopropylmalate/(R)-2-methylmalate dehydratase large subunit: leuC; 3-isopropylmalate/(R)-2-methylmalate dehydratase small subunit: leuD.
(3) 2-Methylmaleate => D-erythro-3-Methylmalate. 2-Methylmaleate + H2O <=> D-erythro-3-Methylmalate (R03898, EC 4.2.1.35). Catalysed by 3-isopropylmalate/(R)-2-methylmalate dehydratase large subunit: leuC; 3-isopropylmalate/(R)-2-methylmalate dehydratase small subunit: leuD.
(4) D-erythro-3-Methylmalate => 2-Oxobutanoate. 2-Oxobutanoate + CO2 + NADH + H+ <=> D-erythro-3-Methylmalate + NAD+ (R00994, EC 1.1.1.85). Catalysed by 3-isopropylmalate dehydrogenase: leuB.

Further reactions
- L-Threonine => 2-Oxobutanoate. L-Threonine <=> 2-Oxobutanoate + Ammonia (R00996, EC 4.3.1.19). Catalysed by threonine dehydratase: tdcB (c3875), ilvA (c4694).
- 3-Methyl-2-oxobutanoic acid <=> L-Valine. L-Valine + Pyruvate <=> 3-Methyl-2-oxobutanoic acid + L-Alanine (R01215, EC 2.6.1.66). Catalysed by valine--pyruvate aminotransferase: avtA (c4393); alanine-synthesizing transaminase: c2831.
- L-Leucine <=> 4-Methyl-2-oxopentanoate. L-Leucine + 2-Oxoglutarate <=> 4-Methyl-2-oxopentanoate + L-Glutamate (R01090, EC 2.6.1.42). Catalysed by branched-chain amino acid aminotransferase: ilvE.

Compounds on the reference map, across all species
Pyruvate; Acetyl-CoA; 2-Oxobutanoate; L-Leucine; 3-Methyl-2-oxobutanoic acid; L-Valine; L-Threonine; 4-Methyl-2-oxopentanoate; L-Isoleucine; (S)-3-Methyl-2-oxopentanoic acid; 2-Methylmaleate; alpha-Isopropylmalate; (R)-2-Methylmalate; 2-Isopropylmaleate; 3-Hydroxy-3-methyl-2-oxobutanoic acid; (2S)-2-Isopropyl-3-oxosuccinate; (R)-2,3-Dihydroxy-3-methylbutanoate; (2R,3S)-3-Isopropylmalate; (S)-2-Aceto-2-hydroxybutanoate; (R)-2,3-Dihydroxy-3-methylpentanoate; (S)-2-Acetolactate; D-erythro-3-Methylmalate; (R)-3-Hydroxy-3-methyl-2-oxopentanoate

Name of this pathway: Valine, leucine and isoleucine biosynthesis - Escherichia coli O6:K2:H1 CFT073 (UPEC)
KEGG pathway ecc00290
Class: Metabolism > Amino acid metabolism

Modules complete in this genome
- Valine/isoleucine biosynthesis, pyruvate => valine / 2-oxobutanoate => isoleucine (M00019)
- Isoleucine biosynthesis, threonine => 2-oxobutanoate => isoleucine (M00570)
- Leucine biosynthesis, 2-oxoisovalerate => 2-oxoisocaproate (M00432)

Related pathways
- Glycine, serine and threonine metabolism; Valine, leucine and isoleucine degradation; Pyruvate metabolism
